One subsystem of iHQW-TK (6) (AlCenme1/SM-GSMM-H.walsbyi), a genome-scale metabolic model of an organism or community that the file does not name: 21 reactions and 14 genes.
The model file names no subsystems; reactions are grouped by the subsystem or pathway that their identifiers have in BiGG, VMH, KEGG or MetaCyc, so a group may be only a fragment of its pathway.

- (S)-3-Hydroxyisobutyryl-CoA + H2O -> 3-Hydroxy-2-methylpropanoate + CoA + H+ in the cytosol. 3-hydroxyisobutyryl-CoA hydrolase (EC 3.1.2.4), no gene assigned. MetaNetX MNXR137943.
- H+ + 2 Pyruvate -> (S)-2-Acetolactate + CO2 in the cytosol. Acetolactate synthase (EC 2.2.1.6), encoded by WP_011571925.1 or WP_011571926.1 or (WP_011571925.1 and WP_011571926.1). Rhea 25249, 25250; KEGG R00226; MetaNetX MNXR95271.
- (R)-2,3-Dihydroxy-3-methylbutanoate + NADP+ <-> (S)-2-Acetolactate + H+ + NADPH in the cytosol. Ketol-acid reductoisomerase (2,3-dihydroxy-3-methylbutanoate) (EC 1.1.1.383, 1.1.1.86), encoded by WP_011571927.1. Rhea 22068, 22069; KEGG R04439; MetaNetX MNXR97523.
- 2 Isobutyryl-CoA + O2 -> 2 2-Methylprop-2-enoyl-CoA + 2 H2O in the cytosol. Acyl CoA dehydrogenase  isobutyryl CoA (EC 1.3.99.2), encoded by WP_011571633.1. MetaNetX MNXR95362.
- (R)-2,3-Dihydroxy-3-methylbutanoate -> 3-Methyl-2-oxobutanoate + H2O in the cytosol. Dihydroxy-acid dehydratase (2,3-dihydroxy-3-methylbutanoate) (EC 4.2.1.9), encoded by WP_011572230.1. Rhea 24809, 24810; KEGG R04441; MetaNetX MNXR97358.
- 3-Methyl-2-oxobutanoate + Acetyl-CoA + H2O -> 3-Carboxy-3-hydroxy-4-methylpentanoate + CoA + H+ in the cytosol. 2-isopropylmalate synthase (EC 2.3.3.13), encoded by WP_014556360.1 or WP_173252929.1. Rhea 21524, 21525; KEGG R01213; MetaNetX MNXR100879.
- 2-Isopropylmaleate + H2O <-> 3-Carboxy-3-hydroxy-4-methylpentanoate in the cytosol. 2-isopropylmalate hydratase (EC 4.2.1.33), encoded by WP_011571928.1 and WP_011571929.1. Rhea 16293, 16294; KEGG R03968; MetaNetX MNXR100826.
- 2-Oxoglutarate + L-Valine <-> 3-Methyl-2-oxobutanoate + L-Glutamate in the cytosol. Valine transaminase (EC 2.6.1.42, 2.6.1.6), encoded by WP_011570537.1 or WP_011572437.1. Rhea 24813, 24814; KEGG R01214; MetaNetX MNXR96230.
- 2-Oxoglutarate + L-Isoleucine <-> (S)-3-Methyl-2-oxopentanoate + L-Glutamate in the cytosol. Isoleucine transaminase (EC 2.6.1.42), encoded by WP_011570537.1 or WP_011572437.1. Rhea 24801, 24802; KEGG R02199; MetaNetX MNXR96228.
- 2-Oxoglutarate + L-Leucine <-> 4-Methyl-2-oxopentanoate + L-Glutamate in the cytosol. Leucine transaminase (EC 2.6.1.42, 2.6.1.6, 2.6.1.67), encoded by WP_011570537.1 or WP_011572437.1. Rhea 18321, 18322; KEGG R01090; MetaNetX MNXR96229.
- 4-Methyl-2-oxopentanoate + L-Glutamate -> 2-Oxoglutarate + L-Leucine in the cytosol. Leucine transaminase (irreversible) (EC 2.6.1.42, 2.6.1.6, 2.6.1.67), encoded by WP_011572437.1. Rhea 18321, 18322; KEGG R01090; MetaNetX MNXR96229.
- 3-Carboxy-2-hydroxy-4-methylpentanoate + NAD+ -> 3-Carboxy-4-methyl-2-oxopentanoate + H+ + NADH in the cytosol. 3-isopropylmalate dehydrogenase (EC 1.1.1.85), encoded by WP_011571930.1. Rhea 10892, 10893; KEGG R04426; MetaNetX MNXR100878.
- 3-Carboxy-4-methyl-2-oxopentanoate + H+ -> 4-Methyl-2-oxopentanoate + CO2 in the cytosol. 2-Oxo-4-methyl-3-carboxypentanoate decarboxylation (EC 1.1.1.85), encoded by WP_011571930.1 (can also be spontaneous). Rhea 25078, 25079; KEGG R01652; MetaNetX MNXR102180.
- 3-Carboxy-2-hydroxy-4-methylpentanoate <-> 2-Isopropylmaleate + H2O in the cytosol. 3-isopropylmalate dehydratase (EC 4.2.1.33), encoded by WP_011571928.1 and WP_011571929.1. Rhea 10676, 10677; KEGG R04001; MetaNetX MNXR100827.
- FAD + 2-methylbutanoyl-CoA -> Trans-2-Methylbut-2-enoyl-CoA + FADH2 + 4 H+ in the cytosol. MB2CFO, encoded by WP_011571633.1.
- 2-Methyl-3-oxopropanoate + CoA + NAD+ -> CO2 + NADH + Propanoyl-CoA in the cytosol. Methylmalonate semialdehyde dehydrogenase (EC 1.2.1.27), no gene assigned. KEGG R00922; MetaNetX MNXR101662.
- L-Threonine -> 2-Oxobutanoate + Ammonium in the cytosol. L-threonine deaminase (EC 4.3.1.19), encoded by WP_011570633.1 or WP_011571037.1. Rhea 22108, 22109; KEGG R00996; MetaNetX MNXR104714.
- 2-Oxobutanoate + H+ + Pyruvate -> (S)-2-Aceto-2-hydroxybutanoate + CO2 in the cytosol. 2-aceto-2-hydroxybutanoate synthase (EC 2.2.1.6), encoded by WP_011571925.1 or WP_011571926.1 or (WP_011571925.1 and WP_011571926.1). Rhea 27654, 27655; KEGG R08648; MetaNetX MNXR95260.
- (S)-2-Aceto-2-hydroxybutanoate + H+ + NADPH <-> (R)-2,3-Dihydroxy-3-methylpentanoate + NADP+ in the cytosol. Ketol-acid reductoisomerase (2-Acetolactate) (EC 1.1.1.86), encoded by WP_011571927.1. Rhea 13493, 13494; MetaNetX MNXR100902.
- (R)-2,3-Dihydroxy-3-methylpentanoate -> (S)-3-Methyl-2-oxopentanoate + H2O in the cytosol. Dihydroxy-acid dehydratase (2,3-dihydroxy-3-methylpentanoate) (EC 4.2.1.9), encoded by WP_011572230.1. Rhea 27694, 27695; KEGG R05070; MetaNetX MNXR97359.
- 2-Oxobutanoate + Hydroxy ethyl Thiamin diphosphate -> (S)-2-Aceto-2-hydroxybutanoate + Thiamine diphosphate in the cytosol. Isoleucine biosynthesi step i, encoded by WP_011571926.1. MetaNetX MNXR105294.

Subsystem: Valine, leucine, and isoleucine metabolism